Pathway: Nitrogen metabolism - Afipia carboxidovorans OM5 (Goettingen)
KEGG pathway ocg00910
Organism: Afipia carboxidovorans OM5 (Goettingen) (Prokaryotes > Bacteria > Alphaproteobacteria > Afipia)
Genes are placed on KEGG's reference pathway by orthology. The organism may not use every step.
Class: Metabolism > Energy metabolism

[Assimilatory nitrate reduction, nitrate => ammonia (module M00531, complete in this genome)]
1) Nitrate <=> Nitrite. Nitrite + Acceptor + H2O <=> Nitrate + Reduced acceptor (R00798, EC 1.7.99.-). Catalysed by nitrate reductase / nitrite oxidoreductase, alpha subunit: narG (OCA5_c29160); nitrate reductase / nitrite oxidoreductase, beta subunit: narH (OCA5_c29150); assimilatory nitrate reductase catalytic subunit: nasA (OCA5_c12420); nitrate reductase gamma subunit: narI (OCA5_c29130).
2) Nitrite => Ammonia. Ammonia + 3 NAD+ + 2 H2O <=> Nitrite + 3 NADH + 3 H+ (R00787, EC 1.7.1.4). Catalysed by nitrite reductase [NAD(P)H] small subunit: OCA5_c12410; nitrite reductase [NAD(P)H] large subunit: nasD (OCA5_c12400). Alternatively: Ammonia + 3 NADP+ + 2 H2O <=> Nitrite + 3 NADPH + 3 H+ (R00789, EC 1.7.1.4). Catalysed by nitrite reductase [NAD(P)H] small subunit: OCA5_c12410; nitrite reductase [NAD(P)H] large subunit: nasD.

[Denitrification, nitrate => nitrogen (module M00529, partly present)]
1) Nitrate <=> Nitrite. Reaction R00798 (narG, narH, nasA, narI), as in step 1 of module M00531.
2) Nitrite => Nitric oxide. Nitric oxide + H2O + Ferricytochrome c <=> Nitrite + Ferrocytochrome c + H+ (R00783, EC 1.7.2.1). Catalysed by nitrite reductase (NO-forming): aniA1 (OCA5_c08660), aniA2 (OCA5_c25200). Alternatively: Nitric oxide + H2O + Oxidized azurin <=> Nitrite + Reduced azurin + H+ (R00785, EC 1.7.2.1). Catalysed by nitrite reductase (NO-forming): aniA1, aniA2.
3) Nitric oxide => Nitrous oxide. Reaction R00294. No gene is listed for this step.
4) Nitrous oxide => Nitrogen. Nitrogen + 2 Ferricytochrome c + H2O <=> Nitrous oxide + 2 Ferrocytochrome c + 2 H+ (R02804, EC 1.7.2.4). Catalysed by nitrous-oxide reductase: nosZ (OCA5_c29290).

[Further reactions]
* Nitrate => Nitrite. Nitrate + Hydroquinone <=> Nitrite + Quinone + H2O (R09497, EC 1.7.5.1). Catalysed by nitrate reductase / nitrite oxidoreductase, alpha subunit: narG; nitrate reductase / nitrite oxidoreductase, beta subunit: narH; nitrate reductase gamma subunit: narI.
* Ammonia => L-Glutamine. ATP + L-Glutamate + Ammonia <=> ADP + Orthophosphate + L-Glutamine (R00253, EC 6.3.1.2). Catalysed by glutamine synthetase: glnA (OCA5_c21170).
* L-Glutamate <=> Ammonia. L-Glutamate + NADP+ + H2O <=> 2-Oxoglutarate + Ammonia + NADPH + H+ (R00248, EC 1.4.1.13, 1.4.1.4). Catalysed by glutamate dehydrogenase (NADP+): gdh (OCA5_c10460); glutamate synthase (NADPH) large chain: gltB (OCA5_c30170); glutamate synthase (NADPH) small chain: gltD (OCA5_c30180).
* L-Glutamine => L-Glutamate. 2 L-Glutamate + NADP+ <=> L-Glutamine + 2-Oxoglutarate + NADPH + H+ (R00114, EC 1.4.1.13). Catalysed by glutamate synthase (NADPH) large chain: gltB; glutamate synthase (NADPH) small chain: gltD.
* CO2 => HCO3-. HCO3- + H+ <=> CO2 + H2O (R10092, EC 4.2.1.1). Catalysed by carbonic anhydrase: OCA5_c02420; carbonic anhydrase: OCA5_c24690.
* Formamide => Ammonia + Formate. Formamide + H2O <=> Formate + Ammonia (R00524, EC 3.5.1.49). Catalysed by formamidase: fmdA (OCA5_c10110).
* Nitrile => Ammonia. Nitrile + 2 H2O <=> Carboxylate + Ammonia (R00540, EC 3.5.5.1). Catalysed by nitrilase: OCA5_c12710.

[Other genes on the map]
* OCA5_c12390: putative nitrate/nitrite transporter protein [K02575]
* narK (OCA5_c29170): nitrite extrusion protein NarK [K02575]

[Modules complete in this genome]
* Assimilatory nitrate reduction, nitrate => ammonia (M00531)
